One subsystem of 682147.3 (emmamglass/Gardnerella_Pangenome), a genome-scale metabolic model of Gardnerella vaginalis AMD: 18 reactions and 24 genes.
The model file names no subsystems; reactions are grouped by the subsystem or pathway that their identifiers have in BiGG, VMH, KEGG or MetaCyc, so a group may be only a fragment of its pathway.
The model names genes by KEGG entries, such as gva:HMPREF0424_0820. These are probably homologs, not this organism's own genes.

- beta-D-Glucose → beta-D-Glucose 6-phosphate in the cytosol. Polyphosphate:D-glucose 6-phosphotransferase (EC 2.7.1.63), encoded by gva:HMPREF0424_0820.
- D-glucose-6-phosphate ⇌ beta-D-Glucose 6-phosphate in the cytosol. Glucose-6-Phosphate Isomerase (EC 5.1.3.15, 5.3.1.9), encoded by sniv:SFSGTM_15350 or gva:HMPREF0424_0343.
- beta-D-Glucose 6-phosphate ⇌ D-fructose-6-phosphate in the cytosol. Glucose-6-Phosphate Isomerase (EC 5.3.1.9), encoded by sniv:SFSGTM_15350 or gva:HMPREF0424_0343.
- Glucose-1-phosphate ⇌ D-glucose-6-phosphate in the cytosol. Phosphoglucomutase (EC 5.4.2.2, 5.4.2.5), encoded by stur:STURON_00823 or gvh:HMPREF9231_1168.
- 3-Phosphoglycerate ⇌ 2-Phospho-D-glycerate in the cytosol. 2-Phospho-D-glycerate 2,3-phosphomutase (EC 5.4.2.1, 5.4.2.11, 5.4.2.12), encoded by bcho:BcFMB_06125 or dei:C4375_07845 or nic:DSQ20_01035 or bths:CNY62_11350 or mib:UY43_C0001G0586 or gvg:HMPREF0421_20538.
- 2-Phospho-D-glycerate ⇌ H2O + Phosphoenolpyruvate in the cytosol. 14-3-2-protein (EC 4.2.1.11), encoded by gva:HMPREF0424_0662.
- ADP + Phosphoenolpyruvate + H+ ⇌ ATP + Pyruvate in the cytosol. ATP:pyruvate 2-O-phosphotransferase (EC 2.7.1.40), encoded by gva:HMPREF0424_0607.
- CoA + Pyruvate + 2 Oxidizedferredoxin ⇌ CO2 + Acetyl-CoA + 2 Reducedferredoxin + H+ in the cytosol. pyruvate synthase (EC 1.2.7.-, 1.2.7.1), encoded by efd:EFD32_1749.
- Pyruvate + TPP + H+ → CO2 + 2-Hydroxyethyl-ThPP in the cytosol. pyruvate dehydrogenase E1 component alpha subunit (EC 1.2.4.1, 2.2.1.6, 4.1.1.1), encoded by gva:HMPREF0424_1043.
- L-Lactate + NAD ⇌ NADH + Pyruvate + H+ in the cytosol. (S)-Lactate:NAD+ oxidoreductase (EC 1.1.1.27), encoded by gva:HMPREF0424_0663.
- 1,6-di-O-phosphonato-beta-D-fructofuranose ⇌ Glycerone-phosphate + Glyceraldehyde3-phosphate in the cytosol. 1,6-Diphosphofructose aldolase (EC 4.1.2.13), encoded by gva:HMPREF0424_0114.
- Glyceraldehyde3-phosphate ⇌ Glycerone-phosphate in the cytosol. Triosephosphate Isomerase (EC 5.3.1.1), encoded by gva:HMPREF0424_0907 or tgy:X802_05030.
- NAD + Phosphate + Glyceraldehyde3-phosphate ⇌ 1,3-Bisphospho-D-glycerate + NADH + H+ in the cytosol. 3-phosphoglyceraldehyde dehydrogenase (EC 1.2.1.12, 1.2.1.59), encoded by gva:HMPREF0424_0471.
- ATP + 3-Phosphoglycerate ⇌ ADP + 1,3-Bisphospho-D-glycerate in the cytosol. 3-PGK (EC 2.7.2.3), encoded by dsd:GD606_04755 or gva:HMPREF0424_0908.
- H2O + Glucose-1-phosphate → Phosphate + ALPHA-D-GLUCOSE in the cytosol. Alpha-D-Glucose-1-Phosphate Phosphohydrolase (EC 3.1.3.10), encoded by gvh:HMPREF9231_1023.
- ALPHA-D-GLUCOSE → 6-O-phosphonato-alpha-D-glucopyranose in the cytosol. Polyphosphate:D-glucose 6-phosphotransferase (EC 2.7.1.63), encoded by gva:HMPREF0424_0820.
- 6-O-phosphonato-alpha-D-glucopyranose ⇌ 6-O-phosphonato-beta-D-fructofuranose in the cytosol. RXN-6182 (EC 5.3.1.9), encoded by sniv:SFSGTM_15350 or gva:HMPREF0424_0343.
- Ethanol + NAD ⇌ NADH + H+ + Acetaldehyde in the cytosol. ALCOHOL-DEHYDROG-RXN (EC 1.1.1.1, 1.1.1.71), encoded by gva:HMPREF0424_0254.

Genes: gva:HMPREF0424_0820, efd:EFD32_1749, gva:HMPREF0424_0471, stur:STURON_00823, gvh:HMPREF9231_1168, bcho:BcFMB_06125, dei:C4375_07845, nic:DSQ20_01035, bths:CNY62_11350, mib:UY43_C0001G0586, gvg:HMPREF0421_20538, gva:HMPREF0424_0662, gva:HMPREF0424_0114, gva:HMPREF0424_0607, gva:HMPREF0424_0907, tgy:X802_05030, gvh:HMPREF9231_1023, dsd:GD606_04755, gva:HMPREF0424_0908, gva:HMPREF0424_1043, sniv:SFSGTM_15350, gva:HMPREF0424_0343, gva:HMPREF0424_0663, gva:HMPREF0424_0254

Subsystem: Glycolysis / Gluconeogenesis